Glycine, serine, alanine, and threonine metabolism in Acinetobacter baumannii NIPH 60
Subsystem of AGORA2 Acinetobacter baumannii NIPH 60, a genome-scale metabolic model of Acinetobacter baumannii NIPH 60, version 2.01. It holds 22 reactions and 27 genes.

- ammonioacetone + H2O + O2 -> Hydrogen peroxide + methylglyoxal + Ammonium in the cytosol. Aminoacetone:Oxygen Oxidoreductase (Deaminating) (Flavin-Containing) (EC 1.4.3.21, 1.4.3.4, 1.4.3.6), encoded by F961_RS12975.
- L-aspartate + ATP -> 4-Phospho-L-aspartate + ADP in the cytosol. aspartate kinase, irreversible, encoded by 1217647.3.1892.peg.
- L-Aspartate 4-semialdehyde + NADP+ + phosphate <-> 4-Phospho-L-aspartate + H+ + NADPH in the cytosol. aspartate-semialdehyde dehydrogenase (EC 1.2.1.11), encoded by 1217647.3.2665_2.peg.
- Choline + NAD+ -> betaine aldehyde + H+ + NADH in the cytosol. choline dehydrogenase (EC 1.1.1.-, 1.1.1.1), encoded by F961_RS17725.
- betaine aldehyde + H2O + NAD+ -> glycine betaine + 2 H+ + NADH in the cytosol. betaine-aldehyde dehydrogenase (EC 1.2.1.8), encoded by F961_RS17720.
- betaine aldehyde + H2O + NADP+ -> glycine betaine + 2 H+ + NADPH in the cytosol. betaine-aldehyde dehydrogenase (EC 1.2.1.8), encoded by F961_RS17720.
- O2 + D-proline -> 1-pyrroline-2-carboxylate + Hydrogen peroxide + H+ in the cytosol. pro-D[c]:oxygen oxidoreductase (deaminating) (EC 1.4.3.3), encoded by F961_RS15615.
- H+ + 3-hydroxypyruvate + NADH <-> D-glycerate + NAD+ in the cytosol. glycerate dehydrogenase (EC 1.1.1.29), encoded by F961_RS10875.
- H+ + 3-hydroxypyruvate + NADPH <-> D-glycerate + NADP+ in the cytosol. Glycerate dehydrogenase (NADP) (EC 1.1.1.79, 1.1.1.81), encoded by F961_RS10875.
- L-homoserine + NAD+ <-> L-Aspartate 4-semialdehyde + H+ + NADH in the cytosol. homoserine dehydrogenase (NADH) (EC 1.1.1.3), encoded by 1217647.3.1294.peg or 1217647.3.2855.peg.
- L-homoserine + NADP+ <-> L-Aspartate 4-semialdehyde + H+ + NADPH in the cytosol. homoserine dehydrogenase (NADPH) (EC 1.1.1.3), encoded by 1217647.3.1294.peg or 1217647.3.2855.peg.
- ATP + L-homoserine -> ADP + H+ + O-phosphonato-L-homoserine(2-) in the cytosol. homoserine kinase (EC 2.7.1.39), encoded by 1217647.3.3463_6.peg.
- H2O + O-phosphonato-L-homoserine(2-) -> phosphate + L-threonine in the cytosol. Threonine Synthase (EC 4.2.3.1), encoded by 1217647.3.2856.peg.
- L-threonine -> 2-Oxobutanoate + Ammonium in the cytosol. L-Threonine Deaminase (EC 4.3.1.19), encoded by 1217647.3.1088_1.peg or 1217647.3.188_2.peg or 1217647.3.554_2.peg.
- 3-Phospho-D-glycerate + NAD+ <-> 3-phosphonatooxypyruvate(3-) + H+ + NADH in the cytosol. 3-Phospho-D-glycerateNAD+ 2-oxidoreductase (EC 1.1.1.95), encoded by F961_RS07150.
- 3-phosphonatooxypyruvate(3-) + L-glutamate -> 2-Oxoglutarate + O-Phospho-L-serine in the cytosol. Phosphoserine Transaminase (EC 2.6.1.52), encoded by 1217647.3.370_2.peg.
- H2O + O-Phospho-L-serine -> phosphate + L-serine in the cytosol. Phosphoserine Phosphatase (L-Serine) (EC 3.1.3.3), encoded by 1217647.3.207_4.peg or 1217647.3.2680_4.peg or 1217647.3.3257_4.peg or 1217647.3.3624_4.peg or 1217647.3.463_4.peg.
- L-serine + 5,6,7,8-Tetrahydrofolate <-> Glycine + H2O + 5,10-Methylenetetrahydrofolate in the cytosol. Glycine Hydroxymethyltransferase, Reversible (EC 2.1.2.1), encoded by 1217647.3.655.peg.
- Glycine + H+ + Lipoylprotein -> S-Aminomethyldihydrolipoylprotein + CO2 in the cytosol. glycine-cleavage complex (EC 1.4.4.2), encoded by F961_RS06210 or F961_RS08815.
- S-Aminomethyldihydrolipoylprotein + 5,6,7,8-Tetrahydrofolate -> Dihydrolipolprotein + 5,10-Methylenetetrahydrofolate + Ammonium in the cytosol. glycine cleavage complex (EC 2.1.2.10), encoded by unknown gene and F961_RS14485.
- Dihydrolipolprotein + NAD+ -> H+ + Lipoylprotein + NADH in the cytosol. glycine-cleavage complex (EC 1.8.1.4), encoded by F961_RS05030 or ((F961_RS06210 or F961_RS08815) and F961_RS14485) or unknown genes and F961_RS14485).
- D-serine -> Ammonium + Pyruvate in the cytosol. d_Serine deaminase (EC 4.3.1.18), encoded by F961_RS17465.

Genes: F961_RS12975, 1217647.3.2665_2.peg, 1217647.3.1892.peg, F961_RS17720, F961_RS17725, F961_RS15615, F961_RS06210, F961_RS08815, F961_RS14485, F961_RS05030, 1217647.3.655.peg, F961_RS10875, 1217647.3.1294.peg, 1217647.3.2855.peg, 1217647.3.3463_6.peg, F961_RS07150, 1217647.3.370_2.peg, 1217647.3.207_4.peg, 1217647.3.2680_4.peg, 1217647.3.3257_4.peg, 1217647.3.3624_4.peg, 1217647.3.463_4.peg, F961_RS17465, 1217647.3.1088_1.peg, 1217647.3.188_2.peg, 1217647.3.554_2.peg, 1217647.3.2856.peg